# Exopolysaccharide biosynthesis - Yersinia enterocolitica WA
KEGG pathway yew00543
Organism: Yersinia enterocolitica WA (Prokaryotes > Bacteria > Enterobacteria > Yersinia)
The steps and any description are KEGG's general ones. This genome's genes are matched to them by orthology.
Class: Metabolism > Glycan biosynthesis and metabolism

## Genes
wecA (CH47_3316): undecaprenyl-phosphate alpha-N-acetylglucosaminyl 1-phosphatetransferase [K02851; EC 2.7.8.33, 2.7.8.35]
CH47_3305: glycosyltransferase, WecB/TagA/CpsF family protein [K02852; EC 2.4.1.180]
wecF (CH47_3307): 4-alpha-L-fucosyltransferase [K12582; EC 2.4.1.325]
pgaC (CH47_1829): poly-beta-1,6 N-acetyl-D-glucosamine synthase [K11936; EC 2.4.1.-]
pgaD (CH47_1828): poly-beta-1,6-N-acetyl-D-glucosamine biosynthesis protein PgaD [K11937]
cysE (CH47_3414): serine O-acetyltransferase [K00640; EC 2.3.1.30]
